Fatty acid elongation in Intestinimonas butyriciproducens
Subsystem of KBase model GCF_001454945.1, a genome-scale metabolic model of Intestinimonas butyriciproducens. It holds 17 reactions and 14 genes.
The model file names no subsystems; reactions are grouped by the subsystem or pathway that their identifiers have in BiGG, VMH, KEGG or MetaCyc, so a group may be only a fragment of its pathway.

1. (S)-3-Hydroxyhexadecanoyl-CoA:NAD+ oxidoreductase, EC 1.1.1.211, 1.1.1.35
   NAD + (S)-3-Hydroxyhexadecanoyl-CoA <=> NADH + H+ + 3-Oxopalmitoyl-CoA  (cytosol)
   Genes: IB211_RS02830 and IB211_RS11415

2. myristoyl-CoA:acetylCoA C-myristoyltransferase, EC 2.3.1.155, 2.3.1.16
   Acetyl-CoA + Myristoyl-CoA <=> CoA + 3-Oxopalmitoyl-CoA  (cytosol)
   Genes: IB211_RS11395 and IB211_RS02770 and IB211_RS02820 and IB211_RS15710 and IB211_RS01400 and IB211_RS13965

3. Hexanoyl-CoA:acetyl-CoA C-acyltransferase, EC 2.3.1.16
   Acetyl-CoA + Hexanoyl-CoA <=> CoA + 3-Oxooctanoyl-CoA  (cytosol)
   Genes: IB211_RS11395 and IB211_RS02770 and IB211_RS02820 and IB211_RS15710 and IB211_RS01400 and IB211_RS13965

4. (S)-Hydroxyoctanoyl-CoA:NAD+ oxidoreductase, EC 1.1.1.211, 1.1.1.35
   NAD + (S)-Hydroxyoctanoyl-CoA <=> NADH + H+ + 3-Oxooctanoyl-CoA  (cytosol)
   Genes: IB211_RS02830 and IB211_RS11415

5. (S)-Hydroxydecanoyl-CoA hydro-lyase, EC 4.2.1.17, 4.2.1.74
   (S)-Hydroxydecanoyl-CoA <=> H2O + (2E)-Decenoyl-CoA  (cytosol)
   Genes: IB211_RS04240 and IB211_RS06505 and IB211_RS12165 and IB211_RS02795 and IB211_RS02805 and IB211_RS12120

6. (S)-3-Hydroxydodecanoyl-CoA hydro-lyase, EC 4.2.1.17, 4.2.1.74
   (S)-3-Hydroxydodecanoyl-CoA <=> H2O + (2E)-Dodecenoyl-CoA  (cytosol)
   Genes: IB211_RS04240 and IB211_RS06505 and IB211_RS12120 and IB211_RS02795 and IB211_RS02805 and IB211_RS12165

7. (S)-3-Hydroxytetradecanoyl-CoA:NAD+ oxidoreductase, EC 1.1.1.211, 1.1.1.35
   NAD + (S)-3-Hydroxytetradecanoyl-CoA <=> NADH + H+ + 3-Oxotetradecanoyl-CoA  (cytosol)
   Genes: IB211_RS02830 and IB211_RS11415

8. Lauroyl-CoA:acetyl-CoA C-acyltransferase, EC 2.3.1.16
   Acetyl-CoA + Lauroyl-CoA <=> CoA + 3-Oxotetradecanoyl-CoA  (cytosol)
   Genes: IB211_RS11395 and IB211_RS02770 and IB211_RS02820 and IB211_RS15710 and IB211_RS01400 and IB211_RS13965

9. (S)-3-Hydroxyhexadecanoyl-CoA hydro-lyase, EC 4.2.1.17, 4.2.1.74
   (S)-3-Hydroxyhexadecanoyl-CoA <=> H2O + (2E)-Hexadecenoyl-CoA  (cytosol)
   Genes: IB211_RS04240 and IB211_RS06505 and IB211_RS12165 and IB211_RS02795 and IB211_RS02805 and IB211_RS12120

10. (S)-Hydroxydecanoyl-CoA:NAD+ oxidoreductase, EC 1.1.1.211, 1.1.1.35
   NAD + (S)-Hydroxydecanoyl-CoA <=> NADH + H+ + 3-Oxodecanoyl-CoA  (cytosol)
   Genes: IB211_RS02830 and IB211_RS11415

11. Octanoyl-CoA:acetyl-CoA C-acyltransferase, EC 2.3.1.16
   Acetyl-CoA + Octanoyl-CoA <=> CoA + 3-Oxodecanoyl-CoA  (cytosol)
   Genes: IB211_RS11395 and IB211_RS02770 and IB211_RS02820 and IB211_RS15710 and IB211_RS01400 and IB211_RS13965

12. (S)-Hydroxyoctanoyl-CoA hydro-lyase, EC 4.2.1.17, 4.2.1.74
   (S)-Hydroxyoctanoyl-CoA <=> H2O + (2E)-Octenoyl-CoA  (cytosol)
   Genes: IB211_RS04240 and IB211_RS06505 and IB211_RS12120 and IB211_RS02795 and IB211_RS02805 and IB211_RS12165

13. Decanoyl-CoA:acetyl-CoA C-acyltransferase, EC 2.3.1.16
   Acetyl-CoA + Decanoyl-CoA <=> CoA + 3-Oxododecanoyl-CoA  (cytosol)
   Genes: IB211_RS11395 and IB211_RS02770 and IB211_RS02820 and IB211_RS15710 and IB211_RS01400 and IB211_RS13965

14. (S)-3-Hydroxydodecanoyl-CoA:NAD+ oxidoreductase, EC 1.1.1.211, 1.1.1.35
   NAD + (S)-3-Hydroxydodecanoyl-CoA <=> NADH + H+ + 3-Oxododecanoyl-CoA  (cytosol)
   Genes: IB211_RS02830 and IB211_RS11415

15. (S)-Hydroxyhexanoyl-CoA:NAD+ oxidoreductase, EC 1.1.1.211, 1.1.1.35
   NAD + (S)-Hydroxyhexanoyl-CoA <=> NADH + H+ + 3-Oxohexanoyl-CoA  (cytosol)
   Genes: IB211_RS02830 and IB211_RS11415

16. butanoyl-CoA:acetyl-CoA C-butanoyltransferase, EC 2.3.1.16, 2.3.1.9
   Acetyl-CoA + Butyryl-CoA <=> CoA + 3-Oxohexanoyl-CoA  (cytosol)
   Genes: (IB211_RS11395 and IB211_RS02770 and IB211_RS02820 and IB211_RS15710 and IB211_RS01400 and IB211_RS13965) or (IB211_RS11395 and IB211_RS02770 and IB211_RS02820 and IB211_RS15710 and IB211_RS01400 and IB211_RS13965)

17. (S)-3-Hydroxytetradecanoyl-CoA hydro-lyase, EC 4.2.1.17, 4.2.1.74
   (S)-3-Hydroxytetradecanoyl-CoA <=> H2O + (2E)-Tetradecenoyl-CoA  (cytosol)
   Genes: IB211_RS04240 and IB211_RS06505 and IB211_RS12120 and IB211_RS02795 and IB211_RS02805 and IB211_RS12165